Central Metabolism in Methanosarcina acetivorans C2A
Subsystem of M_acetivorans_iMB745 (ankueken/concordant_complexes), a genome-scale metabolic model of Methanosarcina acetivorans C2A. It holds 8 reactions and 14 genes.
The model file names no subsystems; reactions are grouped by the subsystem or pathway that their identifiers have in BiGG, VMH, KEGG or MetaCyc, so a group may be only a fragment of its pathway.

1. ALCD20y, EC 1.1.1.80
   2-Propanol + NADP+ <-> Acetone + H+ + NADPH  (cytoplasm)
   Genes: MA_RS02120 or MA_RS09910

2. HSPMS, EC 2.5.1.44
   2 Putrescine -> Sym-Homospermidine + Ammonium  (cytoplasm)
   Genes: MA_RS08495

3. Inositol 2-dehydrogenase, EC 1.1.1.18
   Myo-Inositol + NAD+ -> 2-Inosose + H+ + NADH  (cytoplasm)
   Genes: MA_RS23230

4. Ribulose-bisphosphate carboxylase, EC 4.1.1.39
   CO2 + H2O + D-Ribulose 1,5-bisphosphate <-> 2 3-Phospho-D-glycerate + 2 H+  (cytoplasm)
   Genes: rbcL

5. POR2
   Acetyl-CoA + CO2 + 2 Ferredoxin (reduced) 2[4Fe-4S] + H+ <-> CoA + 2 Ferredoxin (oxidized) 2[4Fe-4S] + Pyruvate  (cytoplasm)
   Genes: porA and (porB or MA_RS12490) and porD and MA_RS00175

6. POR3
   CO2 + 2 Ferredoxin (reduced) 2[4Fe-4S] + H+ + Propanoyl-CoA <-> 2-Oxobutanoate + CoA + 2 Ferredoxin (oxidized) 2[4Fe-4S]  (cytoplasm)
   Genes: (porA and (porB or MA_RS12490) and porD and MA_RS00175) or (MA_RS15250 and vorB and MA_RS15260)

7. VOR
   3-Methyl-2-oxobutanoate + CoA + 2 Ferredoxin (oxidized) 2[4Fe-4S] <-> CO2 + 2 Ferredoxin (reduced) 2[4Fe-4S] + H+ + Isobutyryl-CoA  (cytoplasm)
   Genes: MA_RS15250 and vorB and MA_RS15260

8. Pyruvate,phosphate dikinase., EC 2.7.9.1
   ATP + Phosphate + Pyruvate -> AMP + H+ + Phosphoenolpyruvate + Diphosphate  (cytoplasm)
   Genes: ppdK